adenine and adenosine salvage V in an organism or community that the file does not name
Subsystem of filtered-Reactions.tbl (DriesClose/Validation-PaRMMoSaHN), a genome-scale metabolic model of an organism or community that the file does not name. It holds 13 reactions and 4 genes.

1. Adenosine aminohydrolase, EC 3.5.4.4
   H+ + H2O + Adenosine => NH3 + Inosine  (cytosol)
   Genes: OCPOBL_11065 or OCPOBL_15875

2. inosine:phosphate alpha-D-ribosyltransferase, EC 2.4.2.1
   Phosphate + Inosine <=> Ribose 1-phosphate + HYXN  (cytosol)
   Genes: OCPOBL_14015 or OCPOBL_15865

3. Deoxyinosine:orthophosphate ribosyltransferase, EC 2.4.2.1
   Phosphate + Deoxyinosine <=> HYXN + deoxyribose-1-phosphate  (cytosol)
   Genes: OCPOBL_14015 or OCPOBL_15865

4. Deoxyguanosine:orthophosphate ribosyltransferase, EC 2.4.2.1
   Phosphate + Deoxyguanosine <=> Guanine + deoxyribose-1-phosphate  (cytosol)
   Genes: OCPOBL_14015 or OCPOBL_15865

5. guanosine:phosphate alpha-D-ribosyltransferase, EC 2.4.2.1
   Phosphate + Guanosine <=> Ribose 1-phosphate + Guanine  (cytosol)
   Genes: OCPOBL_14015 or OCPOBL_15865

6. Adenosine:phosphate alpha-D-ribosyltransferase, EC 2.4.2.1
   Phosphate + Adenosine <=> Adenine + Ribose 1-phosphate  (cytosol)
   Genes: OCPOBL_14015 or OCPOBL_15865

7. Deoxyadenosine:orthophosphate ribosyltransferase, EC 2.4.2.1
   Phosphate + Deoxyadenosine <=> Adenine + deoxyribose-1-phosphate  (cytosol)
   Genes: OCPOBL_14015 or OCPOBL_15865

8. deoxyuridine:orthophosphate 2-deoxy-D-ribosyltransferase, EC 2.4.2.1
   Phosphate + Deoxyuridine <=> Uracil + deoxyribose-1-phosphate  (cytosol)
   Genes: OCPOBL_14015 or OCPOBL_15865

9. purine-nucleoside:phosphate ribosyltransferase, EC 2.4.2.1
   Phosphate + Nebularine <=> Ribose 1-phosphate + Purine  (cytosol)
   Genes: OCPOBL_14015 or OCPOBL_15865

10. N-Ribosylnicotinamide:orthophosphate ribosyltransferase, EC 2.4.2.1
   Phosphate + N-Ribosylnicotinamide => H+ + Ribose 1-phosphate + Nicotinamide  (cytosol)
   Genes: OCPOBL_14015 or OCPOBL_15865

11. Nicotinate D-ribonucleoside:orthophosphate ribosyltransferase, EC 2.4.2.1
   Phosphate + Nicotinate D-ribonucleoside => H+ + Ribose 1-phosphate + Niacin  (cytosol)
   Genes: OCPOBL_14015 or OCPOBL_15865

12. Xanthosine:orthophosphate ribosyltransferase, EC 2.4.2.1
   Phosphate + Xanthosine => Ribose 1-phosphate + XAN  (cytosol)
   Genes: OCPOBL_14015 or OCPOBL_15865

13. Deoxyadenosine aminohydrolase, EC 3.5.4.4
   H+ + H2O + Deoxyadenosine => NH3 + Deoxyinosine  (cytosol)
   Genes: OCPOBL_11065 or OCPOBL_15875

Genes: OCPOBL_11065, OCPOBL_15875, OCPOBL_14015, OCPOBL_15865